KBase model GCF_000215105.1: Nitrogen metabolism
Organism: Isoptericola variabilis 225
3 reactions and 4 genes.
The model file names no subsystems; reactions are grouped by the subsystem or pathway that their identifiers have in BiGG, VMH, KEGG or MetaCyc, so a group may be only a fragment of its pathway.

- 3 NADH + 5 H+ + Nitrite -> 2 H2O + 3 NAD + NH3 in the cytosol. ammonium-hydroxide:NADP+ oxidoreductase (EC 1.6.6.-, 1.7.1.15, 1.7.1.4), encoded by ISOVA_RS11215 and ISOVA_RS11205 and ISOVA_RS11200.
- H+ + H2CO3 <-> H2O + CO2 in the cytosol. carbonate hydro-lyase (carbon-dioxide-forming) (EC 4.2.1.1), encoded by ISOVA_RS04545.
- 3 NADPH + 5 H+ + Nitrite -> 2 H2O + 3 NADP + NH3 in the cytosol. Nitrite reductase (NAD(P)H) (EC 1.7.1.4), encoded by (ISOVA_RS11215 and ISOVA_RS11205) or ISOVA_RS11200.